Path2Models BMID000000140273: Glycine, serine and threonine metabolism
Organism: Bacillus amyloliquefaciens TA208
27 reactions and 34 genes.
The model assigns no subsystems; reactions are grouped by the KEGG pathway of their KEGG reaction, so a group may be only a fragment of its pathway. Arrows are two-way because the pipeline did not curate directions.

1. ATP:L-aspartate 4-phosphotransferase (MNXR861_i), EC 2.7.2.4
   ATP + L-aspartate(1-) ⇌ 4-phosphonato-L-aspartic acid(2-) + ADP  (intracellular)
   Genes: BAMTA208_01760 or BAMTA208_08760 or BAMTA208_13985
   KEGG R00480

2. L-Aspartate-4-semialdehyde:NADP+ oxidoreductase (phosphorylating) (MNXR832_i), EC 1.2.1.11
   H(+) + 4-phosphonato-L-aspartic acid(2-) + NADPH ⇌ L-aspartate 4-semialdehyde + NADP(+) + phosphate  (intracellular)
   Genes: BAMTA208_08765
   KEGG R02291

3. L-Homoserine:NAD+ oxidoreductase (MNXR3044_i), EC 1.1.1.3
   H(+) + NADH(2-) + L-aspartate 4-semialdehyde ⇌ L-homoserine zwitterion + NAD(+)  (intracellular)
   Genes: BAMTA208_16335
   KEGG R01773

4. ATP:L-homoserine O-phosphotransferase (MNXR3047_i), EC 2.7.1.39
   H(+) + O-phosphonato-L-homoserine(2-) + ADP ⇌ ATP + L-homoserine zwitterion  (intracellular)
   Genes: BAMTA208_16325
   KEGG R01771

5. L-homoserine:NADP+ oxidoreductase (MNXR3045_i), EC 1.1.1.3
   H(+) + L-aspartate 4-semialdehyde + NADPH ⇌ L-homoserine zwitterion + NADP(+)  (intracellular)
   Genes: BAMTA208_16335
   KEGG R01775

6. p-Cumic alcohol:NADP+ oxidoreductase (MNXR947_i), EC 1.2.1.8
   H2O + betaine aldehyde + NADP(+) ⇌ 2 H(+) + betaine + NADPH  (intracellular)
   Genes: BAMTA208_15140
   KEGG R02566

7. p-cumic alcohol:NAD+ oxidoreductase (MNXR946_i), EC 1.2.1.3, 1.2.1.8
   H2O + betaine aldehyde + NAD(+) ⇌ 2 H(+) + NADH(2-) + betaine  (intracellular)
   Genes: BAMTA208_15140
   KEGG R02565

8. Trimethylaminoacetate:L-homosysteine S-methyltransferase (MNXR949_i), EC 2.1.1.5
   homocysteine zwitterion + betaine ⇌ N,N-dimethylglycine zwitterion + L-methionine zwitterion  (intracellular)
   Genes: BAMTA208_01130 or BAMTA208_05120 or BAMTA208_10525 or BAMTA208_19700
   KEGG R02821

9. 3-Phospho-D-glycerate:NAD+ 2-oxidoreductase (MNXR4184_i), EC 1.1.1.95
   H(+) + NADH(2-) + 3-phospho-hydroxypyruvate ⇌ 3-phospho-D-glycerate + NAD(+)  (intracellular)
   Genes: BAMTA208_05420 or BAMTA208_07670
   KEGG R01513

10. 2-Phospho-D-glycerate 2,3-phosphomutase (MNXR4195_i), EC 5.4.2.1, 5.4.2.4
   3-phospho-D-glycerate ⇌ 2-phospho-D-glycerate  (intracellular)
   Genes: BAMTA208_17270
   KEGG R01518

11. ATP:(R)-glycerate 3-phosphotransferase (MNXR2756_i), EC 2.7.1.31
   H(+) + 3-phospho-D-glycerate + ADP ⇌ D-glycerate + ATP  (intracellular)
   Genes: BAMTA208_00065
   KEGG R01514

12. L-threonine:NAD+ oxidoreductase (MNXR5057_i), EC 1.1.1.103
   2 H(+) + NADH(2-) + L-2-amino-3-oxobutanoate ⇌ L-threonine zwitterion + NAD(+)  (intracellular)
   Genes: BAMTA208_08645
   KEGG R01465

13. dihydrolipoylprotein:NAD+ oxidoreductase (MNXR2572_i), EC 1.8.1.4
   H(+) + NADH(2-) + lipoylprotein ⇌ dihydrolipoylprotein + NAD(+)  (intracellular)
   Genes: BAMTA208_03760 or BAMTA208_09840 or BAMTA208_12335
   KEGG R03815

14. S-aminomethyldihydrolipoylprotein:(6S)-tetrahydrofolate aminomethyltransferase (ammonia-forming) (MNXR55550_i), EC 2.1.2.10
   NH4(+) + dihydrolipoylprotein + (6R)-5,10-methylenetetrahydrofolate ⇌ (6S)-5,6,7,8-tetrahydrofolate + S(8)-aminomethyldihydrolipoylprotein  (intracellular)
   Genes: BAMTA208_12630 or BAMTA208_18690
   KEGG R04125

15. glycine:lipoylprotein oxidoreductase (decarboxylating and acceptor-aminomethylating) (MNXR55549_i), EC 1.4.4.2
   CO(2) + S(8)-aminomethyldihydrolipoylprotein ⇌ glycine + lipoylprotein  (intracellular)
   Genes: BAMTA208_12620 or BAMTA208_12625
   KEGG R03425

16. 5,10-Methylenetetrahydrofolate:glycine hydroxymethyltransferase (MNXR2619_i), EC 2.1.2.1
   (6R)-5,10-methylenetetrahydrofolate + H2O + glycine ⇌ L-serine + (6S)-5,6,7,8-tetrahydrofolate  (intracellular)
   Genes: BAMTA208_18690 or BAMTA208_12630
   KEGG R00945

17. L-serine ammonia-lyase (MNXR4812_i), EC 4.2.1.13, 4.3.1.15, 4.3.1.17, 4.3.1.19
   NH4(+) + pyruvate ⇌ L-serine  (intracellular)
   Genes: BAMTA208_09215 or BAMTA208_09220 or BAMTA208_07110
   KEGG R00220

18. CDP-diacylglycerol:L-serine 3-phosphatidyltransferase (MNXR58187_i), EC 2.7.8.8
   H(+) + CMP + 3-sn-phosphatidyl-L-serine ⇌ a CDP-diacylglycerol + L-serine  (intracellular)
   Genes: BAMTA208_01090
   KEGG R01800

19. L-serine hydro-lyase [adding 1-C-(indol-3-yl)glycerol 3-phosphate; L-tryptophan and glyceraldehyde-3-phosphate-forming] (MNXR5139_i), EC 4.2.1.20
   H2O + D-glyceraldehyde 3-phosphate + L-tryptophan zwitterion ⇌ L-serine + (1S,2R)-1-C-(indol-3-yl)glycerol 3-phosphate(2-)  (intracellular)
   Genes: BAMTA208_05645 or BAMTA208_05650
   KEGG R02722

20. L-Serine:glyoxylate aminotransferase (MNXR5465_i), EC 2.6.1.45
   L-serine + glyoxylate ⇌ glycine + 3-hydroxypyruvate  (intracellular)
   Genes: BAMTA208_18690
   KEGG R00588

21. Acetyl-CoA:glycine C-acetyltransferase (MNXR2743_i), EC 2.3.1.29, 2.3.1.37
   H(+) + CoA + L-2-amino-3-oxobutanoate ⇌ acetyl-CoA(4-) + glycine  (intracellular)
   Genes: BAMTA208_08640
   KEGG R00371

22. R08557 (MNXR1151_i), EC 1.1.1.-, 1.1.1.1, 1.1.99.1
   H(+) + NADH(2-) + betaine aldehyde ⇌ NAD(+) + choline  (intracellular)
   Genes: BAMTA208_15135
   KEGG R08557

23. R08558 (MNXR18214_i), EC 1.1.1.-, 1.1.1.1
   H(+) + betaine aldehyde + NADPH ⇌ NADP(+) + choline  (intracellular)
   Genes: BAMTA208_15135
   KEGG R08558

24. L-threonine ammonia-lyase (2-oxobutanoate-forming) (MNXR5058_i), EC 4.3.1.19
   NH4(+) + 2-oxobutanoate ⇌ L-threonine zwitterion  (intracellular)
   Genes: BAMTA208_07110
   KEGG R00996

25. O-phospho-L-homoserine phosphate-lyase (adding water;L-threonine-forming) (MNXR5064_i), EC 4.2.3.1, 4.2.99.2
   O-phosphonato-L-homoserine(2-) + H2O ⇌ L-threonine zwitterion + phosphate  (intracellular)
   Genes: BAMTA208_16330
   KEGG R01466

26. 3-Phosphoserine:2-oxoglutarate aminotransferase (MNXR32268_i), EC 2.6.1.52
   2-oxoglutarate + O-phospho-L-serine ⇌ 3-phospho-hydroxypyruvate + L-glutamate  (intracellular)
   Genes: BAMTA208_04710
   KEGG R04173

27. D-serine ammonia-lyase (MNXR4811_i), EC 4.3.1.18
   NH4(+) + pyruvate ⇌ D-serine zwitterion  (intracellular)
   Genes: BAMTA208_12175
   KEGG R00221